Valine, leucine and isoleucine degradation in an organism or community that the file does not name
Subsystem of SRR9220565.asm1 (Gibbons-Lab/2021_microbiome_course_data), a genome-scale metabolic model of an organism or community that the file does not name. It holds 12 reactions and 18 genes.
The model file names no subsystems; reactions are grouped by the subsystem or pathway that their identifiers have in BiGG, VMH, KEGG or MetaCyc, so a group may be only a fragment of its pathway.

reaction | equation | compartment | EC | gene rule | PMID
Methylcrotonoyl-CoA carboxylase | 3-Methylbut-2-enoyl-CoA + ATP + Bicarbonate -> 3-Methylglutaconyl-CoA + ADP + H+ + Phosphate | cytosol | 6.4.1.4 | k141_72_11 | -
Methylglutaconyl-CoA hydratase | 3-Methylglutaconyl-CoA + H2O <-> Hydroxymethylglutaryl CoA | cytosol | 4.2.1.18 | k141_153_57 or k141_15_4 | -
MCTC_1 | 3-Methylbut-2-enoyl-CoA + ATP + Bicarbonate -> 3-Methylglutaconyl-CoA + ADP + Phosphate + H+ | cytosol | - | k141_146_15 | -
2-oxoisovalerate dehydrogenase (acylating; 4-methyl-2-oxopentaoate) | 4-Methyl-2-oxopentanoate + Coenzyme A + Nicotinamide adenine dinucleotide <-> CO2 + Isovaleryl-CoA + Nicotinamide adenine dinucleotide - reduced | cytosol | 1.2.1.25 | (k141_152_6 and k141_43_25) or (k141_152_6 and k141_73_25) or (k141_43_24 and k141_43_25) | -
2-oxoisovalerate dehydrogenase (acylating; 3-methyl-2-oxobutanoate) | 3-Methyl-2-oxobutanoate + Coenzyme A + Nicotinamide adenine dinucleotide -> CO2 + Isobutyryl-CoA + Nicotinamide adenine dinucleotide - reduced | cytosol | 1.2.1.25 | (k141_152_6 and k141_43_25) or (k141_152_6 and k141_73_25) or (k141_43_24 and k141_43_25) | -
R02661 | Flavin adenine dinucleotide oxidized + Isobutyryl-CoA <-> 2-Methylprop-2-enoyl-CoA + Flavin adenine dinucleotide reduced | cytosol | - | k141_104_24 | -
3-hydroxyacyl-CoA dehydratase (3-hydroxyisobutyryl-CoA) (mitochondria) | 2-Methylprop-2-enoyl-CoA + H2O -> (S)-3-Hydroxyisobutyryl-CoA | cytosol | 4.2.1.17 | k141_118_10 or k141_15_4 or k141_15_5 | -
2-oxoisovalerate dehydrogenase (acylating; 3-methyl-2-oxopentanoate) | (S)-3-Methyl-2-oxopentanoate + Coenzyme A + Nicotinamide adenine dinucleotide -> 2-Methylbutanoyl-CoA + CO2 + Nicotinamide adenine dinucleotide - reduced | cytosol | 1.2.1.25 | (k141_152_6 and k141_43_25) or (k141_152_6 and k141_73_25) or (k141_43_24 and k141_43_25) | -
2-oxoisovalerate dehydrogenase (acylating; 3-methyl-2-oxopentanoate) | 2-Methylbutanoyl-CoA + Flavin adenine dinucleotide oxidized -> Trans-2-Methylbut-2-enoyl-CoA + Flavin adenine dinucleotide reduced | cytosol | 1.3.99.3 | k141_104_24 | -
2 Methylprop 2 enoyl CoA  2 Methylbut 2 enoyl CoA | Trans-2-Methylbut-2-enoyl-CoA + H2O -> (S)-3-Hydroxy-2-methylbutyryl-CoA | cytosol | 4.2.1.17 | k141_118_10 or k141_15_4 or k141_15_5 | -
3 hydroxyacyl CoA dehydrogenase  2 Methylacetoacetyl CoA | (S)-3-Hydroxy-2-methylbutyryl-CoA + Nicotinamide adenine dinucleotide <-> 2-Methyl-3-acetoacetyl-CoA + H+ + Nicotinamide adenine dinucleotide - reduced | cytosol | 1.1.1.178, 1.1.1.35 | k141_10_146 or k141_146_30 or k141_15_3 | -
2-Methylacetyl-CoA thiolase | 2-Methyl-3-acetoacetyl-CoA + Coenzyme A -> Acetyl-CoA + Propanoyl-CoA | cytosol | 2.3.1.16, 2.3.1.9 | k141_118_51 or k141_146_29 or k141_15_1 or k141_46_72 | -